One subsystem of 1262748.0 (lanl/friendlyNets), a genome-scale metabolic model of Bacteroides sp. CAG:709: 3 reactions and 4 genes.
The model file names no subsystems; reactions are grouped by the subsystem or pathway that their identifiers have in BiGG, VMH, KEGG or MetaCyc, so a group may be only a fragment of its pathway.

reaction | equation | compartment | EC | gene rule | PMID
ATP:glycerol 3-phosphotransferase | ATP + Glycerol => ADP + H+ + Glycerol-3-phosphate | cytosol | 2.7.1.30 | CDA93216.1 or CDA93217.1 | -
Glycerol:NAD+ oxidoreductase | NAD + Glycerol <=> NADH + H+ + D-Glyceraldehyde | cytosol | 1.1.1.-, 1.1.1.1, 1.1.1.21 | CDA96448.1 | -
D-Glyceraldehyde:NAD+ oxidoreductase | H2O + NAD + D-Glyceraldehyde => NADH + 2 H+ + Glycerate | cytosol | 1.2.1.3 | CDA93757.1 | -

Genes: CDA93216.1, CDA93217.1, CDA96448.1, CDA93757.1

Subsystem: Glycerolipid metabolism